MetaCyc:L-arginine biosynthesis II (acetyl cycle) in an organism or community that the file does not name
Subsystem of Model Exported from COBRA Toolbox (emilpaulitz/PCM), a genome-scale metabolic model of an organism or community that the file does not name. It holds 20 reactions and 12 genes.

1. CBP synthase, EC 6.3.5.5
   H2O, water + 2 Adenosine 5-triphosphate + Glutamine + Bicarbonate + 3.20594 prot_G00017 + 1.25706 prot_G00861 → 2 Adenosine 5-diphosphate + Orthophosphate + Glutamate + 2 H+, proton + Carbamoyl phosphate  (chloroplast)
   Genes: ATTul_0_1G36750 and ATTul_0_3G36640

2. ATP:N-acetyl-L-glutamate 5-phosphotransferase (reversible), EC 2.7.2.8
   Adenosine 5-diphosphate + N-Acetyl-L-glutamate 5-phosphate + 0.04492 prot_G00732 → Adenosine 5-triphosphate + H+, proton + N-Acetyl-L-glutamate  (chloroplast)
   Genes: ATTul_0_3G52370

3. Gln synthetase, EC 6.3.1.2
   Adenosine 5-triphosphate + Glutamate + Ammonia + 1.55063 prot_G01309 → Adenosine 5-diphosphate + Orthophosphate + Glutamine + H+, proton  (chloroplast)
   Genes: ATTul_0_5G35710

4. acetyl-CoA:L-glutamate N-acetyltransferase, EC 2.3.1.1
   [FA0705] CoA 2:0 [Acetyl coenzyme A] + Glutamate + H+, proton + 23.9241 prot_Q84JF4 → N-Acetyl-L-glutamate + CoA  (chloroplast)
   Genes: At2g22910

5. acetyl-CoA:L-glutamate N-acetyltransferase (reversible), EC 2.3.1.1
   N-Acetyl-L-glutamate + CoA + 23.9241 prot_Q84JF4 → [FA0705] CoA 2:0 [Acetyl coenzyme A] + Glutamate + H+, proton  (chloroplast)
   Genes: At2g22910

6. acetyl-CoA:L-glutamate N-acetyltransferase, EC 2.3.1.1
   [FA0705] CoA 2:0 [Acetyl coenzyme A] + Glutamate + H+, proton + 17.3483 prot_Q9ZUR7 → N-Acetyl-L-glutamate + CoA  (chloroplast)
   Genes: At2g37500

7. acetyl-CoA:L-glutamate N-acetyltransferase (reversible), EC 2.3.1.1
   N-Acetyl-L-glutamate + CoA + 17.3483 prot_Q9ZUR7 → [FA0705] CoA 2:0 [Acetyl coenzyme A] + Glutamate + H+, proton  (chloroplast)
   Genes: At2g37500

8. acetyl-CoA:L-glutamate N-acetyltransferase, EC 2.3.1.1
   [FA0705] CoA 2:0 [Acetyl coenzyme A] + Glutamate + H+, proton + 24.0011 prot_B5X4Z4 → N-Acetyl-L-glutamate + CoA  (chloroplast)
   Genes: At4g37670

9. acetyl-CoA:L-glutamate N-acetyltransferase (reversible), EC 2.3.1.1
   N-Acetyl-L-glutamate + CoA + 24.0011 prot_B5X4Z4 → [FA0705] CoA 2:0 [Acetyl coenzyme A] + Glutamate + H+, proton  (chloroplast)
   Genes: At4g37670

10. N2-Acetyl-L-ornithine:L-glutamate N-acetyltransferase, EC 2.3.1.35
   Glutamate + H+, proton + N-Acetylornithine + 0.447474 prot_standard → L-Ornithine + N-Acetyl-L-glutamate  (chloroplast)

11. Carbamoyl-phosphate:L-ornithine carbamoyltransferase, EC 2.1.3.3
   L-Ornithine + Carbamoyl phosphate + 0.0126844 prot_G00020 → Orthophosphate + L-Citrulline  (chloroplast)
   Genes: ATTul_0_1G67800

12. Carbamoyl-phosphate:L-ornithine carbamoyltransferase (reversible), EC 2.1.3.3
   Orthophosphate + L-Citrulline + 0.105704 prot_G00020 → L-Ornithine + Carbamoyl phosphate  (chloroplast)
   Genes: ATTul_0_1G67800

13. L-Citrulline:L-aspartate ligase (AMP-forming), EC 6.3.4.5
   Adenosine 5-triphosphate + Aspartate + L-Citrulline + 0.723137 prot_G01036 → Adenosine 5-monophosphate + Diphosphate, Pyrophosphate + N-(L-Arginino)succinate  (chloroplast)
   Genes: ATTul_0_4G32210

14. 2-(Nomega-L-arginino)succinate arginine-lyase (fumarate-forming), EC 4.3.2.1
   N-(L-Arginino)succinate + 0.00456513 prot_G01218 → L-Arginine + 2 H+, proton + Fumarate  (chloroplast)
   Genes: ATTul_0_5G19070

15. 2-(Nomega-L-arginino)succinate arginine-lyase (fumarate-forming) (reversible), EC 4.3.2.1
   L-Arginine + 2 H+, proton + Fumarate + 0.00456513 prot_G01218 → N-(L-Arginino)succinate  (chloroplast)
   Genes: ATTul_0_5G19070

16. N2-Acetyl-L-ornithine:2-oxoglutarate aminotransferase, EC 2.6.1.11
   alpha-Ketoglutarate, 2-Oxoglutarate + H+, proton + N-Acetylornithine + 7.26971 prot_G00062 → Glutamate + N-Acetyl-L-glutamate 5-semialdehyde  (chloroplast)
   Genes: ATTul_0_1G72830

17. N2-Acetyl-L-ornithine:2-oxoglutarate aminotransferase (reversible), EC 2.6.1.11
   Glutamate + N-Acetyl-L-glutamate 5-semialdehyde + 7.26971 prot_G00062 → alpha-Ketoglutarate, 2-Oxoglutarate + H+, proton + N-Acetylornithine  (chloroplast)
   Genes: ATTul_0_1G72830

18. ATP:N-acetyl-L-glutamate 5-phosphotransferase, EC 2.7.2.8
   Adenosine 5-triphosphate + H+, proton + N-Acetyl-L-glutamate + 0.04492 prot_G00732 → Adenosine 5-diphosphate + N-Acetyl-L-glutamate 5-phosphate  (chloroplast)
   Genes: ATTul_0_3G52370

19. N-acetyl-L-glutamate-5-semialdehyde:NADP+ 5-oxidoreductase (phosphrylating) (reversible), EC 1.2.1.38
   NADPH + N-Acetyl-L-glutamate 5-phosphate + 6.95465 prot_G00649 → NADP+ + Orthophosphate + H+, proton + N-Acetyl-L-glutamate 5-semialdehyde  (chloroplast)
   Genes: ATTul_0_2G19950

20. N-acetyl-L-glutamate-5-semialdehyde:NADP+ 5-oxidoreductase (phosphrylating), EC 1.2.1.38
   NADP+ + Orthophosphate + H+, proton + N-Acetyl-L-glutamate 5-semialdehyde + 6.95465 prot_G00649 → NADPH + N-Acetyl-L-glutamate 5-phosphate  (chloroplast)
   Genes: ATTul_0_2G19950

Genes: ATTul_0_1G36750, ATTul_0_3G36640, ATTul_0_5G35710, At2g22910, At2g37500, At4g37670, ATTul_0_5G19070, ATTul_0_1G67800, ATTul_0_4G32210, ATTul_0_1G72830, ATTul_0_3G52370, ATTul_0_2G19950